One subsystem of BIGb0393 (Mvgnu/glyclact), a genome-scale metabolic model of an organism or community that the file does not name: 37 reactions and 45 genes.
The model file names no subsystems; reactions are grouped by the subsystem or pathway that their identifiers have in BiGG, VMH, KEGG or MetaCyc, so a group may be only a fragment of its pathway.

1. Murein D,D-endopeptidase (murein3px4p) (periplasm)
   H2O + Two disacharide linked murein units, tripeptide crosslinked tetrapeptide (A2pm->D-ala) (middle of chain) → Two linked disacharide tetrapeptide and tripeptide murein units (uncrosslinked, middle of chain)  (periplasm)
   Genes: MLEJPJDI_00174 or MLEJPJDI_00593 or MLEJPJDI_00693 or MLEJPJDI_00785 or MLEJPJDI_02527 or MLEJPJDI_03270 or MLEJPJDI_03773

2. Murein lytic transglycosylase (murein4p3p) (periplasm)
   Two linked disacharide tetrapeptide and tripeptide murein units (uncrosslinked, middle of chain) → N-Acetyl-D-glucosamine(anhydrous)N-Acetylmuramyl-tripeptide + N-Acetyl-D-glucosamine(anhydrous)N-Acetylmuramyl-tetrapeptide  (periplasm)
   Genes: MLEJPJDI_00878 or MLEJPJDI_01000 or MLEJPJDI_01084 or MLEJPJDI_01202 or MLEJPJDI_02644 or MLEJPJDI_02832 or MLEJPJDI_03571 or MLEJPJDI_03619

3. N-Acetyl-D-glucosamine(anhydrous)N-Acetylmuramyl-tripeptide amidase (periplasm)
   N-Acetyl-D-glucosamine(anhydrous)N-Acetylmuramyl-tripeptide + H2O → L-alanine-D-glutamate-meso-2,6-diaminoheptanedioate + N-Acetyl-D-glucosamine(anhydrous)N-Acetylmuramic acid  (periplasm)
   Genes: MLEJPJDI_00778 or MLEJPJDI_01088 or MLEJPJDI_01515 or MLEJPJDI_03379

4. Tripeptide (LalaDgluMdap) transport via ABC system (periplasm)
   L-alanine-D-glutamate-meso-2,6-diaminoheptanedioate [periplasm] + ATP [cytosol] + H2O [cytosol] → L-alanine-D-glutamate-meso-2,6-diaminoheptanedioate [cytosol] + ADP [cytosol] + H+ [cytosol] + Phosphate [cytosol]
   Genes: MLEJPJDI_02693 or MLEJPJDI_03943 or (MLEJPJDI_00595 and MLEJPJDI_00596 and MLEJPJDI_00597 and MLEJPJDI_00598) or (MLEJPJDI_00058 and MLEJPJDI_00059 and MLEJPJDI_00060 and MLEJPJDI_00061 and MLEJPJDI_00062) or (MLEJPJDI_00058 and MLEJPJDI_00059 and MLEJPJDI_00060 and MLEJPJDI_00061 and MLEJPJDI_04066)

5. L-alanyl-gamma-D-glutamyl-meso-diaminopimelate hydrolase
   L-alanine-D-glutamate-meso-2,6-diaminoheptanedioate + H2O → Meso-2,6-Diaminoheptanedioate + L-alanine-D-glutamate  (cytosol)
   Genes: MLEJPJDI_04067

6. L-alanyl-gamma-glutamate epimerase, EC 5.1.1.20
   L-alanine-D-glutamate ⇌ L-alanine-L-glutamate  (cytosol)
   Genes: MLEJPJDI_04068

7. L-alanyl-gamma-L-glutamate peptidase, EC 3.4.13.18
   L-alanine-L-glutamate + H2O → L-Alanine + L-Glutamate  (cytosol)
   Genes: MLEJPJDI_02876

8. UDP-N-acetylmuramate:L-alanyl-gamma-D-glutamyl-meso-diaminopimelate ligase
   L-alanine-D-glutamate-meso-2,6-diaminoheptanedioate + ATP + UDP-N-acetylmuramate → ADP + H+ + Phosphate + UDP-N-acetylmuramoyl-L-alanyl-D-gamma-glutamyl-meso-2,6-diaminopimelate  (cytosol)
   Genes: MLEJPJDI_01476

9. GlcNAc-anhMurNAc transport in via proton symport (periplasm)
   N-Acetyl-D-glucosamine(anhydrous)N-Acetylmuramic acid [periplasm] + H+ [periplasm] → N-Acetyl-D-glucosamine(anhydrous)N-Acetylmuramic acid [cytosol] + H+ [cytosol]
   Genes: MLEJPJDI_02989

10. N-Acetyl-D-glucosamine(anhydrous)N-Acetylmuramyl beta -1,4-N-acetylglucosaminidase
   N-Acetyl-D-glucosamine(anhydrous)N-Acetylmuramic acid + H2O → N-Acetyl-D-glucosamine + 1,6-anhydrous-N-Acetylmuramate  (cytosol)
   Genes: MLEJPJDI_03582

11. N-acetylglucosamine kinase, EC 2.7.1.59
   N-Acetyl-D-glucosamine + ATP → N-Acetyl-D-glucosamine 6-phosphate + ADP + H+  (cytosol)
   Genes: MLEJPJDI_04760

12. 1,6-anhydrous-N-Acetylmuramate kinase
   1,6-anhydrous-N-Acetylmuramate + ATP + H2O → N-acetylmuramate 6-phosphate + ADP + H+  (cytosol)
   Genes: MLEJPJDI_03788

13. GlcNAc-anhMurNAc tripeptide transport in via proton symport (periplasm)
   N-Acetyl-D-glucosamine(anhydrous)N-Acetylmuramyl-tripeptide [periplasm] + H+ [periplasm] → N-Acetyl-D-glucosamine(anhydrous)N-Acetylmuramyl-tripeptide [cytosol] + H+ [cytosol]
   Genes: MLEJPJDI_02989

14. N-Acetyl-D-glucosamine(anhydrous)N-Acetylmuramyl-tripeptide amidase
   N-Acetyl-D-glucosamine(anhydrous)N-Acetylmuramyl-tripeptide + H2O → L-alanine-D-glutamate-meso-2,6-diaminoheptanedioate + N-Acetyl-D-glucosamine(anhydrous)N-Acetylmuramic acid  (cytosol)
   Genes: MLEJPJDI_02731

15. N-Acetyl-D-glucosamine(anhydrous)N-Acetylmuramyl-tripeptide beta -1,4-N-acetylglucosaminidase
   N-Acetyl-D-glucosamine(anhydrous)N-Acetylmuramyl-tripeptide + H2O → N-Acetyl-D-glucosamine + 1,6-anhydrous-N-Acetylmuramyl-tripeptide  (cytosol)
   Genes: MLEJPJDI_03582

16. Anhydrous-N-Acetylmuramyl-tripeptide amidase
   1,6-anhydrous-N-Acetylmuramyl-tripeptide + H2O → L-alanine-D-glutamate-meso-2,6-diaminoheptanedioate + 1,6-anhydrous-N-Acetylmuramate  (cytosol)
   Genes: MLEJPJDI_02731

17. N-Acetyl-D-glucosamine(anhydrous)N-Acetylmuramyl-tetrapeptide amidase (periplasm)
   N-Acetyl-D-glucosamine(anhydrous)N-Acetylmuramyl-tetrapeptide + H2O → L-alanine-D-glutamate-meso-2,6-diaminoheptanedioate-D-alanine + N-Acetyl-D-glucosamine(anhydrous)N-Acetylmuramic acid  (periplasm)
   Genes: MLEJPJDI_00778 or MLEJPJDI_01088 or MLEJPJDI_01515 or MLEJPJDI_03379

18. Tetrapeptide L,D-carboxypeptidase (periplasm)
   L-alanine-D-glutamate-meso-2,6-diaminoheptanedioate-D-alanine + H2O → L-alanine-D-glutamate-meso-2,6-diaminoheptanedioate + D-Alanine  (periplasm)
   Genes: MLEJPJDI_00593

19. Tetrapeptide (LalaDgluMdapDala) transport via ABC system (periplasm)
   L-alanine-D-glutamate-meso-2,6-diaminoheptanedioate-D-alanine [periplasm] + ATP [cytosol] + H2O [cytosol] → L-alanine-D-glutamate-meso-2,6-diaminoheptanedioate-D-alanine [cytosol] + ADP [cytosol] + H+ [cytosol] + Phosphate [cytosol]
   Genes: MLEJPJDI_02693 or MLEJPJDI_03943 or (MLEJPJDI_00058 and MLEJPJDI_00059 and MLEJPJDI_00060 and MLEJPJDI_00061) or (MLEJPJDI_00595 and MLEJPJDI_00596 and MLEJPJDI_00597 and MLEJPJDI_00598) or (MLEJPJDI_00058 and MLEJPJDI_00059 and MLEJPJDI_00060 and MLEJPJDI_00061 and MLEJPJDI_00062)

20. Tetrapeptide L,D-carboxypeptidase
   L-alanine-D-glutamate-meso-2,6-diaminoheptanedioate-D-alanine + H2O → L-alanine-D-glutamate-meso-2,6-diaminoheptanedioate + D-Alanine  (cytosol)
   Genes: MLEJPJDI_03618

21. UDP-N-acetylmuramate:L-alanyl-gamma-D-glutamyl-meso-diaminopimelate-D-alanine ligase
   L-alanine-D-glutamate-meso-2,6-diaminoheptanedioate-D-alanine + ATP + UDP-N-acetylmuramate → ADP + H+ + Phosphate + UDP-N-acetylmuramoyl-L-alanyl-D-gamma-glutamyl-meso-2,6-diaminopimelate-D-alanine  (cytosol)
   Genes: MLEJPJDI_01476

22. UDP-N-acetylmuramoyl-L-alanyl-D-gamma-glutamyl-meso-2,6-diaminopimelate-D-alanine L,D-carboxypeptidase
   H2O + UDP-N-acetylmuramoyl-L-alanyl-D-gamma-glutamyl-meso-2,6-diaminopimelate-D-alanine → D-Alanine + UDP-N-acetylmuramoyl-L-alanyl-D-gamma-glutamyl-meso-2,6-diaminopimelate  (cytosol)
   Genes: MLEJPJDI_03618

23. N-Acetyl-D-glucosamine(anhydrous)N-Acetylmuramyl-tetrapeptide L,D-carboxypeptidase (periplasmic)
   N-Acetyl-D-glucosamine(anhydrous)N-Acetylmuramyl-tetrapeptide + H2O → D-Alanine + N-Acetyl-D-glucosamine(anhydrous)N-Acetylmuramyl-tripeptide  (periplasm)
   Genes: MLEJPJDI_00593

24. GlcNAc-anhMurNAc tetrapeptide transport in via proton symport (periplasm)
   N-Acetyl-D-glucosamine(anhydrous)N-Acetylmuramyl-tetrapeptide [periplasm] + H+ [periplasm] → N-Acetyl-D-glucosamine(anhydrous)N-Acetylmuramyl-tetrapeptide [cytosol] + H+ [cytosol]
   Genes: MLEJPJDI_02989

25. N-Acetyl-D-glucosamine(anhydrous)N-Acetylmuramyl-tetrapeptide amidase
   N-Acetyl-D-glucosamine(anhydrous)N-Acetylmuramyl-tetrapeptide + H2O → L-alanine-D-glutamate-meso-2,6-diaminoheptanedioate-D-alanine + N-Acetyl-D-glucosamine(anhydrous)N-Acetylmuramic acid  (cytosol)
   Genes: MLEJPJDI_02731

26. N-Acetyl-D-glucosamine(anhydrous)N-Acetylmuramyl-tetrapeptide L,D-carboxypeptidase
   N-Acetyl-D-glucosamine(anhydrous)N-Acetylmuramyl-tetrapeptide + H2O → D-Alanine + N-Acetyl-D-glucosamine(anhydrous)N-Acetylmuramyl-tripeptide  (cytosol)
   Genes: MLEJPJDI_03618

27. N-Acetyl-D-glucosamine(anhydrous)N-Acetylmuramyl-tetrapeptide beta -1,4-N-acetylglucosaminidase
   N-Acetyl-D-glucosamine(anhydrous)N-Acetylmuramyl-tetrapeptide + H2O → N-Acetyl-D-glucosamine + 1,6-anhydrous-N-Acetylmuramyl-tetrapeptide  (cytosol)
   Genes: MLEJPJDI_03582

28. Anhydrous-N-Acetylmuramyl-tetrapeptide amidase
   1,6-anhydrous-N-Acetylmuramyl-tetrapeptide + H2O → L-alanine-D-glutamate-meso-2,6-diaminoheptanedioate-D-alanine + 1,6-anhydrous-N-Acetylmuramate  (cytosol)
   Genes: MLEJPJDI_02731

29. Anhydrous-N-Acetylmuramyl-tetrapeptide L,D-carboxypeptidase
   1,6-anhydrous-N-Acetylmuramyl-tetrapeptide + H2O → D-Alanine + 1,6-anhydrous-N-Acetylmuramyl-tripeptide  (cytosol)
   Genes: MLEJPJDI_03618

30. Murein D,D-endopeptidase (murein5px4p) (periplasm)
   H2O + Two disacharide linked murein units, pentapeptide crosslinked tetrapeptide (A2pm->D-ala) (middle of chain) → Two linked disacharide pentapeptide and tetrapeptide murein units (uncrosslinked, middle of chain)  (periplasm)
   Genes: MLEJPJDI_00174 or MLEJPJDI_00593 or MLEJPJDI_00693 or MLEJPJDI_00785 or MLEJPJDI_02527 or MLEJPJDI_03270 or MLEJPJDI_03773

31. Murein D,D-endopeptidase (murein4px4px4p) (periplasm)
   H2O + Three disacharide linked murein units (tetrapeptide crosslinked tetrapeptide (A2pm->D-ala) & tetrapeptide corsslinked tetrapeptide (A2pm->D-ala)) (middle of chain) → Three disacharide linked murein units (tetrapeptide crosslinked tetrapeptide (A2pm->D-ala), one uncrosslinked tetrapaptide) (middle of chain)  (periplasm)
   Genes: MLEJPJDI_00174 or MLEJPJDI_00593 or MLEJPJDI_00693 or MLEJPJDI_00785 or MLEJPJDI_02527 or MLEJPJDI_03270 or MLEJPJDI_03773

32. Murein lytic transglycosylase (murein4px4p4p) (periplasm)
   Three disacharide linked murein units (tetrapeptide crosslinked tetrapeptide (A2pm->D-ala), one uncrosslinked tetrapaptide) (middle of chain) → N-Acetyl-D-glucosamine(anhydrous)N-Acetylmuramyl-tetrapeptide + Two disacharide linked murein units, tetrapeptide corsslinked tetrapeptide (A2pm->D-ala) (middle of chain)  (periplasm)
   Genes: MLEJPJDI_00878 or MLEJPJDI_01000 or MLEJPJDI_01084 or MLEJPJDI_01202 or MLEJPJDI_02644 or MLEJPJDI_02832 or MLEJPJDI_03571 or MLEJPJDI_03619

33. Murein D,D-endopeptidase (murein4px4p) (periplasm)
   H2O + Two disacharide linked murein units, tetrapeptide corsslinked tetrapeptide (A2pm->D-ala) (middle of chain) → Two linked disacharide tetrapeptide murein units (uncrosslinked, middle of chain)  (periplasm)
   Genes: MLEJPJDI_00174 or MLEJPJDI_00593 or MLEJPJDI_00693 or MLEJPJDI_00785 or MLEJPJDI_02527 or MLEJPJDI_03270 or MLEJPJDI_03773

34. Murein lytic transglycosylase (murein4p4p) (periplasm)
   Two linked disacharide tetrapeptide murein units (uncrosslinked, middle of chain) → 2 N-Acetyl-D-glucosamine(anhydrous)N-Acetylmuramyl-tetrapeptide  (periplasm)
   Genes: MLEJPJDI_00878 or MLEJPJDI_01000 or MLEJPJDI_01084 or MLEJPJDI_01202 or MLEJPJDI_02644 or MLEJPJDI_02832 or MLEJPJDI_03571 or MLEJPJDI_03619

35. Murein L,D-endopeptidase (murein3px3p) (periplasm)
   H2O + Two disacharide linked murein units, tripeptide crosslinked tripeptide (A2pm->A2pm) (middle of chain) → Two linked disacharide tripeptide murein units (uncrosslinked, middle of chain)  (periplasm)
   Genes: MLEJPJDI_00083 or MLEJPJDI_00693 or MLEJPJDI_00822 or MLEJPJDI_01031 or MLEJPJDI_01880

36. Murein lytic transglycosylase (murein3p3p) (periplasm)
   Two linked disacharide tripeptide murein units (uncrosslinked, middle of chain) → 2 N-Acetyl-D-glucosamine(anhydrous)N-Acetylmuramyl-tripeptide  (periplasm)
   Genes: MLEJPJDI_00878 or MLEJPJDI_01000 or MLEJPJDI_01084 or MLEJPJDI_01202 or MLEJPJDI_02644 or MLEJPJDI_02832 or MLEJPJDI_03571 or MLEJPJDI_03619

37. Murein L,D-endopeptidase (murein5px3p) (periplasm)
   H2O + Two disacharide linked murein units, pentapeptide corsslinked tripeptide (A2pm->A2pm) (middle of chain) → Two linked disacharide pentapeptide and tripeptide murein units (uncrosslinked, middle of chain)  (periplasm)
   Genes: MLEJPJDI_00083 or MLEJPJDI_00693 or MLEJPJDI_00822 or MLEJPJDI_01031 or MLEJPJDI_01880

Subsystem: Murein Recycling